K_pneumonieae_rBioNet (opencobra/cobratoolbox), a genome-scale metabolic model of Klebsiella pneumoniae subsp. pneumoniae MGH 78578: subsystems with one or two reactions

- Glycerol -> H2O + 3_Hydroxypropanal in the cytosol. Glycerol dehydratase (EC 4.2.1.30), encoded by (KPN_03487 and KPN_03488 and KPN_03489) or (KPN_03206 and KPN_03205 and KPN_03207).
- 3_Hydroxypropanal + H+ + NADH -> Propane 1 3 diol + NAD+ in the cytosol. 1,3-propanediol dehydrogenase (EC 1.1.1.202), encoded by KPN_03491.
Subsystem: Glycerolipid Metabolism

- 2-Oxoglutarate + L-Alanine <-> L-Glutamate + pyruvate in the cytosol. L-alanine transaminase (EC 2.6.1.2), no gene assigned.
Subsystem: Amino acid, ala

- benzoate [extracellular space] <-> benzoate [cytosol]. benzoate transport (diffusion), encoded by KPN_SPONT.
- Protoheme [periplasm] -> Protoheme [extracellular space]. protoheme transport irreversible out via diffusion (periplasm to extracellular), no gene assigned.
Subsystem: Tranport

- H2O + D-Alanine + FAD -> pyruvate + FADH2 + Ammonium in the cytosol. D-Amino acid dehydrogenase (EC 1.4.99.1), encoded by KPN_02309.
Subsystem: Alanine Aspartate Metabolism

- H+ [periplasm] + 2-Dehydro-3-deoxy-D-gluconate [periplasm] <-> H+ [cytosol] + 2-Dehydro-3-deoxy-D-gluconate [cytosol]. 2-dehydro-3-deoxy-D-gluconate transport via proton symport, reversible (periplasm), encoded by KPN_01123.
Subsystem: Tranport, Inner Membrane

- Ethanolamine [extracellular space] <-> Ethanolamine [cytosol]. ethanolamine transport via diffusion (extracellular), encoded by KPN_02768.
Subsystem: Transport, Extracellular

- ATP(4-) + L-Glutamate + Ammonium -> H+ + ADP + phosphate + L-Glutamine in the cytosol. glutamine synthetase (EC 6.3.1.2), encoded by KPN_04178 or KPN_01021.
Subsystem: Glutamate metabolism

- H+ + NADH + Glyoxylate -> NAD+ + Glycolate in the cytosol. Glycolate dehydrogenase (NAD) (EC 1.1.1.26, 1.1.1.29, 1.1.1.79), encoded by KPN_01056 or KPN_03915.
- H+ + NADPH + Glyoxylate -> NADP+ + Glycolate in the cytosol. Glycolate dehydrogenase (NADP) (EC 1.1.1.79), encoded by KPN_01056 or KPN_03915.
Subsystem: Glyoxylate Metabolism

- Guanine [periplasm] <-> Guanine [cytosol]. Guanine transport via diffusion (periplasm), encoded by KPN_01664.
Subsystem: Purine Metabolism, Transport

- H+ + NADH + D-Lactaldehyde -> NAD+ + (R)-Propane-1,2-diol in the cytosol. lacaldehyde reductase (R-propane-1,2-diol forming), irreversible, encoded by KPN_03150.
- H+ + NADH + L-Lactaldehyde -> (S)-Propane-1,2-diol + NAD+ in the cytosol. lacaldehyde reductase (S-propane-1,2-diol forming), irreversible, encoded by KPN_03150.
Subsystem: Glycerolipid metabolism

- H2O + 5-Amino-6-(5'-phosphoribitylamino)uracil -> phosphate + 4-(1-D-Ribitylamino)-5-aminouracil in the cytosol. pyrimidine phosphatase (EC 3.1.3.-, 3.1.3.104), encoded by KPN_04397.
Subsystem: Riboflavin Metabolism

- H+ [periplasm] + Thymine [cytosol] -> H+ [cytosol] + Thymine [periplasm]. thymine transport out via proton antiport (periplasm), no gene assigned.
Subsystem: Nucleotide Metabolism

- H2O + Thiamin -> H+ + 4-Methyl-5-(2-hydroxyethyl)-thiazole + 4-Amino-5-hydroxymethyl-2-methylpyrimidine in the cytosol. thiaminase (EC 3.5.99.2), encoded by KPN_01799.
Subsystem: Thiamine Metabolism

- 2-Oxoglutarate + L-Tryptophan <-> L-Glutamate + Indolepyruvate in the cytosol. tryptophan transaminase (EC 2.6.1.27), encoded by KPN_01365 or KPN_04441.
Subsystem: Tryptophan metabolism

- H2O + 2 H+ + Urea -> CO2 + 2 Ammonium in the cytosol. urease (EC 3.5.1.5), encoded by KPN_03466 and KPN_03467 and KPN_03465.
Subsystem: Urea Cycle